A KEGG organism pathway
Organism: Micavibrio aeruginosavorus EPB (Prokaryotes > Bacteria > Bdellovibrionota > Micavibrio)
The steps and any description are KEGG's general ones. This genome's genes are matched to them by orthology.
Only part of this genome's gene assignments is listed here.

Reactions:
- 2-Oxo-3-hydroxy-4-phosphobutanoate <=> O-Phospho-4-hydroxy-L-threonine. O-Phospho-4-hydroxy-L-threonine + 2-Oxoglutarate <=> 2-Oxo-3-hydroxy-4-phosphobutanoate + L-Glutamate (R05085, EC 2.6.1.52). Catalysed by phosphoserine aminotransferase: A11S_93.
- Pyridoxine phosphate => Pyridoxal phosphate. Pyridoxine phosphate + Oxygen <=> Hydrogen peroxide + Pyridoxal phosphate (R00278, EC 1.4.3.5). Catalysed by pyridoxamine 5'-phosphate oxidase: A11S_709.
- O-Phospho-4-hydroxy-L-threonine => 4-Hydroxy-L-threonine. O-Phospho-4-hydroxy-L-threonine + H2O <=> 4-Hydroxy-L-threonine + Orthophosphate (R05086, EC 4.2.3.1). Catalysed by threonine synthase: A11S_2239.
- Pyridoxine <=> Pyridoxal. Pyridoxine + Oxygen <=> Pyridoxal + Hydrogen peroxide (R01711, EC 1.4.3.5). Catalysed by pyridoxamine 5'-phosphate oxidase: A11S_709.
- Pyridoxamine phosphate => Pyridoxal phosphate. Pyridoxamine phosphate + H2O + Oxygen <=> Pyridoxal phosphate + Ammonia + Hydrogen peroxide (R00277, EC 1.4.3.5). Catalysed by pyridoxamine 5'-phosphate oxidase: A11S_709.
- Pyridoxamine <=> Pyridoxal. Pyridoxamine + H2O + Oxygen <=> Pyridoxal + Ammonia + Hydrogen peroxide (R01710, EC 1.4.3.5). Catalysed by pyridoxamine 5'-phosphate oxidase: A11S_709.

This pathway is Vitamin B6 metabolism - Micavibrio aeruginosavorus EPB.
KEGG pathway man00750
Class: Metabolism > Metabolism of cofactors and vitamins
